Cardiolipin Biosynthesis CL(i-12:0/13:0/i-18:0/25:0) (SMP0228258)

Organism: Homo sapiens
Category: Metabolite Pathway / Metabolic

Reactions among these elements
1. Dihydroxyacetone phosphate + NADH => Glycerol 3-phosphate + NAD; catalyst: Glycerol-3-phosphate dehydrogenase [NAD(+)], cytoplasmic (GPD1)
2. Isododecanoyl-CoA + Glycerol 3-phosphate => Coenzyme A + LysoPA(i-12:0/0:0); catalyst: Glycerol-3-phosphate acyltransferase (GPAM)

Proteins
Glycerol-3-phosphate dehydrogenase [NAD(+)], cytoplasmic (GPD1, P21695); 1-Acyl-sn-glycerol-3-phosphate acyltransferase epsilon (AGPAT5, Q9NUQ2); Phosphatidate cytidylyltransferase 2 (CDS2, O95674); CDP-diacylglycerol--glycerol-3-phosphate 3-phosphatidyltransferase, mitochondrial (PGS1, Q32NB8); Phosphatidylglycerophosphatase and protein-tyrosine phosphatase 1 (PTPMT1, Q8WUK0); Cardiolipin synthase (CRLS1, Q9UJA2); Glycerol-3-phosphate acyltransferase

Genes in the diagram
GPAM

Metabolites
Coenzyme A; Cytidine monophosphate; Cytidine triphosphate; Dihydroxyacetone phosphate; Glycerol 3-phosphate; Hydrogen Ion; Isododecanoyl-CoA; LysoPA(i-12:0/0:0); NAD; NADH; PG(16:0/16:0); Phosphate; Pyrophosphate; Tridecanoyl-CoA; Water

Summary
Cardiolipin (CL) is an important component of the inner mitochondrial membrane where it constitutes about 20% of the total lipid composition. It is essential for the optimal function of numerous enzymes that are involved in mitochondrial energy metabolism (Wikipedia). Cardiolipin biosynthesis occurs mainly in the mitochondria, but there also exists an alternative synthesis route for CDP-diacylglycerol that takes place in the endoplasmic reticulum. This second route may supplement this pathway. All membrane-localized enzymes are coloured dark green in the image. First, dihydroxyacetone phosphate (or glycerone phosphate) from glycolysis is used by the cytosolic enzyme glycerol-3-phosphate dehydrogenase [NAD(+)] to synthesize sn-glycerol 3-phosphate. Second, the mitochondrial outer membrane enzyme glycerol-3-phosphate acyltransferase esterifies an acyl-group to the sn-1 position of sn-glycerol 3-phosphate to form 1-acyl-sn-glycerol 3-phosphate (lysophosphatidic acid or LPA). Third, the enzyme 1-acyl-sn-glycerol-3-phosphate acyltransferase converts LPA into phosphatidic acid (PA or 1,2-diacyl-sn-glycerol 3-phosphate) by esterifying an acyl-group to the sn-2 position of the glycerol backbone. PA is then transferred to the inner mitochondrial membrane to continue cardiolipin synthesis. Fourth, magnesium-dependent phosphatidate cytidylyltransferase catalyzes the conversion of PA into CDP-diacylglycerol. Fifth, CDP-diacylglycerol--glycerol-3-phosphate 3-phosphatidyltransferase synthesizes phosphatidylglycerophosphate (PGP). Sixth, phosphatidylglycerophosphatase and protein-tyrosine phosphatase dephosphorylates PGP to form phosphatidylglycerol (PG). Last, cardiolipin synthase catalyzes the synthesis of cardiolipin by transferring a phosphatidyl group from a second CDP-diacylglycerol to PG. It requires a divalent metal cation cofactor.

References
PMID 16678169, PMID 21173190, PMID 22409430, PMID 18238778, PMID 16460752, PMID 24549054, PMID 7772607, PMID 14702039, PMID 17974005